ecModel_batch (SysBioChalmers/EnzymeConstrained_humanModels): Miscellaneous
Organism: Homo sapiens
121 reactions and 38 genes.

- H2O + triphosphate -> H+ + Pi + PPi in the cytosol. HMR_5363 (EC 3.6.1.25), no gene assigned.
- H2O + triphosphate -> H+ + Pi + PPi in the mitochondria. HMR_8617, no gene assigned.
- NH4+ -> H+ + NH3 in the extracellular. HMR_5128, no gene assigned.
- H+ + NH3 -> NH4+ in the extracellular. (reversible), no gene assigned.
- CO2 + H2O -> pmet_HMR_3955 in the cytosol. (arm), encoded by CA12 or CA14 or NAE1 or CA5B or CA8 or CA13.
- 6.6138e-11 prot_O43570 [extracellular] + pmet_HMR_3955 [cytosol] -> H+ [cytosol] + HCO3- [cytosol]. (No1), encoded by CA12.
- 6.6138e-11 prot_Q9ULX7 [extracellular] + pmet_HMR_3955 [cytosol] -> H+ [cytosol] + HCO3- [cytosol]. (No2), encoded by CA14.
- 6.6138e-11 prot_Q13564 [extracellular] + pmet_HMR_3955 [cytosol] -> H+ [cytosol] + HCO3- [cytosol]. (No3), encoded by NAE1.
- 6.6138e-11 prot_Q9Y2D0 [extracellular] + pmet_HMR_3955 [cytosol] -> H+ [cytosol] + HCO3- [cytosol]. (No4), encoded by CA5B.
- 6.6138e-11 prot_P35219 [extracellular] + pmet_HMR_3955 [cytosol] -> H+ [cytosol] + HCO3- [cytosol]. (No5), encoded by CA8.
- 6.6138e-11 prot_Q8N1Q1 [extracellular] + pmet_HMR_3955 [cytosol] -> H+ [cytosol] + HCO3- [cytosol]. (No6), encoded by CA13.
- 2 H2O2 -> pmet_HMR_3984 in the peroxisome. (arm), encoded by CAT or ABTB2.
- 2.5602e-09 prot_P04040 [extracellular] + pmet_HMR_3984 [peroxisome] -> 2 H2O [peroxisome] + O2 [peroxisome]. (No1), encoded by CAT.
- pmet_HMR_3984 [peroxisome] + 2.5602e-09 prot_Q8N961 [extracellular] -> 2 H2O [peroxisome] + O2 [peroxisome]. (No2), encoded by ABTB2.
- H2O2 + methanol -> pmet_HMR_4201 in the cytosol. (arm), encoded by PRDX6 or CAT.
- 2.9026e-07 prot_P30041 [extracellular] + pmet_HMR_4201 [cytosol] -> formaldehyde [cytosol] + 2 H2O [cytosol]. (No1), encoded by PRDX6.
- 1.2801e-09 prot_P04040 [extracellular] + pmet_HMR_4201 [cytosol] -> formaldehyde [cytosol] + 2 H2O [cytosol]. (No2), encoded by CAT.
- methanol + NAD+ -> pmet_HMR_4202 in the cytosol. (arm), encoded by ADHFE1 or PTGR3 or ADH5.
- 0.0064977 prot_Q8IWW8 [extracellular] + pmet_HMR_4202 [cytosol] -> formaldehyde [cytosol] + H+ [cytosol] + NADH [cytosol]. (No1), encoded by ADHFE1.
- 0.00057249 prot_Q8N4Q0 [extracellular] + pmet_HMR_4202 [cytosol] -> formaldehyde [cytosol] + H+ [cytosol] + NADH [cytosol]. (No2), encoded by PTGR3.
- 1.5288e-07 prot_P11766 [extracellular] + pmet_HMR_4202 [cytosol] -> formaldehyde [cytosol] + H+ [cytosol] + NADH [cytosol]. (No3), encoded by ADH5.
- CO2 + H2O -> pmet_HMR_5406 in the cytosol. (arm), encoded by CA12 or CA14 or NAE1 or CA5B or CA8 or CA13.
- 6.6138e-11 prot_O43570 [extracellular] + pmet_HMR_5406 [cytosol] -> carbonate [cytosol]. (No1), encoded by CA12.
- carbonate -> pmet_HMR_5406_REV in the cytosol. (reversible) (arm), encoded by CA12 or CA14 or NAE1 or CA5B or CA8 or CA13.
- 6.6138e-11 prot_O43570 [extracellular] + pmet_HMR_5406_REV [cytosol] -> CO2 [cytosol] + H2O [cytosol]. (reversible) (No1), encoded by CA12.
- 6.6138e-11 prot_Q9ULX7 [extracellular] + pmet_HMR_5406_REV [cytosol] -> CO2 [cytosol] + H2O [cytosol]. (reversible) (No2), encoded by CA14.
- 6.6138e-11 prot_Q13564 [extracellular] + pmet_HMR_5406_REV [cytosol] -> CO2 [cytosol] + H2O [cytosol]. (reversible) (No3), encoded by NAE1.
- 6.6138e-11 prot_Q9Y2D0 [extracellular] + pmet_HMR_5406_REV [cytosol] -> CO2 [cytosol] + H2O [cytosol]. (reversible) (No4), encoded by CA5B.
- 6.6138e-11 prot_P35219 [extracellular] + pmet_HMR_5406_REV [cytosol] -> CO2 [cytosol] + H2O [cytosol]. (reversible) (No5), encoded by CA8.
- 6.6138e-11 prot_Q8N1Q1 [extracellular] + pmet_HMR_5406_REV [cytosol] -> CO2 [cytosol] + H2O [cytosol]. (reversible) (No6), encoded by CA13.
- 6.6138e-11 prot_Q9ULX7 [extracellular] + pmet_HMR_5406 [cytosol] -> carbonate [cytosol]. (No2), encoded by CA14.
- 6.6138e-11 prot_Q13564 [extracellular] + pmet_HMR_5406 [cytosol] -> carbonate [cytosol]. (No3), encoded by NAE1.
- 6.6138e-11 prot_Q9Y2D0 [extracellular] + pmet_HMR_5406 [cytosol] -> carbonate [cytosol]. (No4), encoded by CA5B.
- 6.6138e-11 prot_P35219 [extracellular] + pmet_HMR_5406 [cytosol] -> carbonate [cytosol]. (No5), encoded by CA8.
- 6.6138e-11 prot_Q8N1Q1 [extracellular] + pmet_HMR_5406 [cytosol] -> carbonate [cytosol]. (No6), encoded by CA13.
- H2O + PPi -> pmet_HMR_7794 in the nucleus. (arm), encoded by LHPP or PPA2 or PRUNE1 or PPA1.
- 4.9759e-06 prot_Q9H008 [extracellular] + pmet_HMR_7794 [nucleus] -> H+ [nucleus] + 2 Pi [nucleus]. (No1), encoded by LHPP.
- 4.9759e-06 prot_Q9H2U2 [extracellular] + pmet_HMR_7794 [nucleus] -> H+ [nucleus] + 2 Pi [nucleus]. (No2), encoded by PPA2.
- 4.9759e-06 prot_Q86TP1 [extracellular] + pmet_HMR_7794 [nucleus] -> H+ [nucleus] + 2 Pi [nucleus]. (No3), encoded by PRUNE1.
- 4.9759e-06 prot_Q15181 [extracellular] + pmet_HMR_7794 [nucleus] -> H+ [nucleus] + 2 Pi [nucleus]. (No4), encoded by PPA1.
- CO2 [mitochondria] + H2O [mitochondria] + 6.6138e-11 prot_Q9Y2D0 [extracellular] -> carbonate [mitochondria]. (No1), encoded by CA5B.
- carbonate [mitochondria] + 6.6138e-11 prot_Q9Y2D0 [extracellular] -> CO2 [mitochondria] + H2O [mitochondria]. (reversible) (No1), encoded by CA5B.
- H2O2 [lysosome] + methanol [lysosome] + 2.9026e-07 prot_P30041 [extracellular] -> formaldehyde [lysosome] + 2 H2O [lysosome]. (No1), encoded by PRDX6.
- H+ [cytosol] + NADPH [cytosol] + ubiquinone [cytosol] + 8.3417e-06 prot_Q16881 [extracellular] -> NADP+ [cytosol] + ubiquinol [cytosol]. Thioredoxin (Ubiquinone 10) Reductase (NADPH) (No1), encoded by TXNRD1.
- H+ [cytosol] + NADH [cytosol] + ubiquinone [cytosol] + 0.0013889 prot_Q16881 [extracellular] -> NAD+ [cytosol] + ubiquinol [cytosol]. Thioredoxin (Ubiquinone 10) Reductase (NADH) (No1), encoded by TXNRD1.
- 2 ferrocytochrome B5 + 2 H+ + O2 + palmitoyl-CoA -> pmet_r0510 in the cytosol. Steroyl Coenzyme A, Hydrogen-Donor:Oxygen Oxidoreductase Polyunsaturated Fatty Acid Biosynthesis (arm), encoded by SCD or SCD5.
- 0.00079365 prot_O00767 [extracellular] + pmet_r0510 [cytosol] -> 2 ferricytochrome B5 [cytosol] + 2 H2O [cytosol] + palmitoleoyl-CoA [cytosol]. Steroyl Coenzyme A, Hydrogen-Donor:Oxygen Oxidoreductase Polyunsaturated Fatty Acid Biosynthesis (No1), encoded by SCD.
- 0.00079365 prot_Q86SK9 [extracellular] + pmet_r0510 [cytosol] -> 2 ferricytochrome B5 [cytosol] + 2 H2O [cytosol] + palmitoleoyl-CoA [cytosol]. Steroyl Coenzyme A, Hydrogen-Donor:Oxygen Oxidoreductase Polyunsaturated Fatty Acid Biosynthesis (No2), encoded by SCD5.
- 2 ferrocytochrome B5 + 2 H+ + O2 + stearoyl-CoA -> pmet_r0511 in the cytosol. Steroyl Coenzyme A, Hydrogen-Donor:Oxygen Oxidoreductase Polyunsaturated Fatty Acid Biosynthesis (arm), encoded by SCD or SCD5.
- 0.00079365 prot_O00767 [extracellular] + pmet_r0511 [cytosol] -> 2 ferricytochrome B5 [cytosol] + 2 H2O [cytosol] + oleoyl-CoA [cytosol]. Steroyl Coenzyme A, Hydrogen-Donor:Oxygen Oxidoreductase Polyunsaturated Fatty Acid Biosynthesis (No1), encoded by SCD.
- 0.00079365 prot_Q86SK9 [extracellular] + pmet_r0511 [cytosol] -> 2 ferricytochrome B5 [cytosol] + 2 H2O [cytosol] + oleoyl-CoA [cytosol]. Steroyl Coenzyme A, Hydrogen-Donor:Oxygen Oxidoreductase Polyunsaturated Fatty Acid Biosynthesis (No2), encoded by SCD5.
- cholesterol [endoplasmic reticulum] + (2E)-hexadecenoyl-CoA [endoplasmic reticulum] + 2.69e-08 prot_P35610 [extracellular] -> cholesterol-ester-palmn [endoplasmic reticulum] + CoA [endoplasmic reticulum]. Sterol O-Acyltransferase (No1), encoded by SOAT1.
- sn-glycerol-3-phosphate + (2E)-hexadecenoyl-CoA -> pmet_r1186 in the cytosol. Glycerol-3-Phosphate 1-O-Acyltransferase (arm), encoded by GPAT3 or GPAT4.
- 0.0030259 prot_Q53EU6 [extracellular] + pmet_r1186 [cytosol] -> 1-acylglycerol-3P-palmn [cytosol] + CoA [cytosol]. Glycerol-3-Phosphate 1-O-Acyltransferase (No1), encoded by GPAT3.
- 0.0030259 prot_Q86UL3 [extracellular] + pmet_r1186 [cytosol] -> 1-acylglycerol-3P-palmn [cytosol] + CoA [cytosol]. Glycerol-3-Phosphate 1-O-Acyltransferase (No2), encoded by GPAT4.
- H2O + GM1 + 1.9069e-06 prot_P16278 -> galactose + GM2 in the extracellular. D-Galactosyl-N-Acetyl-D-Galactosaminyl- (N-Acetylneuraminyl)-D- Galactosyl-D-Glucosylceramide Galactohydrolase (No1), encoded by GLB1.
- butyryl-CoA + ubiquinone -> pmet_r1446 in the mitochondria. Acyl-CoA Oxidase (arm), encoded by ACOX3 or ACOX1.
- 0.0012346 prot_O15254 [extracellular] + pmet_r1446 [mitochondria] -> crotonyl-CoA [mitochondria] + ubiquinol [mitochondria]. Acyl-CoA Oxidase (No1), encoded by ACOX3.
- 0.0012346 prot_Q15067 [extracellular] + pmet_r1446 [mitochondria] -> crotonyl-CoA [mitochondria] + ubiquinol [mitochondria]. Acyl-CoA Oxidase (No2), encoded by ACOX1.
- 5-S-glutathionyl-L-dopa [extracellular] -> 5-S-glutathionyl-L-dopa [boundary]. Exchange of 5-S-Glutathionyl-L-Dopa, no gene assigned.
- 5-S-glutathionyl-L-dopa [boundary] -> 5-S-glutathionyl-L-dopa [extracellular]. Exchange of 5-S-Glutathionyl-L-Dopa (reversible), no gene assigned.
- Galactosyl Glucosyl Ceramide [extracellular] -> Galactosyl Glucosyl Ceramide [boundary]. Exchange of Galactosyl Glucosyl Ceramide, no gene assigned.
- Galactosyl Glucosyl Ceramide [boundary] -> Galactosyl Glucosyl Ceramide [extracellular]. Exchange of Galactosyl Glucosyl Ceramide (reversible), no gene assigned.
- GA1 [extracellular] -> GA1 [boundary]. Exchange of Gibberellin A1, no gene assigned.
- GA1 [boundary] -> GA1 [extracellular]. Exchange of Gibberellin A1 (reversible), no gene assigned.
- Ganglioside Gm1 [extracellular] -> Ganglioside Gm1 [boundary]. Exchange of Ganglioside Gm1, no gene assigned.
- Ganglioside Gm1 [boundary] -> Ganglioside Gm1 [extracellular]. Exchange of Ganglioside Gm1 (reversible), no gene assigned.
- GM1b [extracellular] -> GM1b [boundary]. Exchange of Gm1B, no gene assigned.
- GM1b [boundary] -> GM1b [extracellular]. Exchange of Gm1B (reversible), no gene assigned.
- GD1b [extracellular] -> GD1b [boundary]. Exchange of Gd1B, no gene assigned.
- GD1b [boundary] -> GD1b [extracellular]. Exchange of Gd1B (reversible), no gene assigned.
- GT1b [extracellular] -> GT1b [boundary]. Exchange of Gt1B, no gene assigned.
- GT1b [boundary] -> GT1b [extracellular]. Exchange of Gt1B (reversible), no gene assigned.
- 3 H2O + 6-[(1S,2R)-1,2-dihydroxy-3-triphosphooxypropyl]-7,8-dihydropterin + 2.8607e-07 prot_P05186 -> dihydroneopterin + 2 H+ + 3 Pi in the extracellular. 2-Amino-4-Hydroxy-6- (Erythro-1, 2, 3-Trihydroxypropyl) Dihydropteridine Triphosphate Phosphohydrolase (Alkaline Optimum) (No1), encoded by ALPL.
- dihydroneopterin + 2 H+ + 3 Pi + 2.8607e-07 prot_P05186 -> 3 H2O + 6-[(1S,2R)-1,2-dihydroxy-3-triphosphooxypropyl]-7,8-dihydropterin in the extracellular. 2-Amino-4-Hydroxy-6- (Erythro-1, 2, 3-Trihydroxypropyl) Dihydropteridine Triphosphate Phosphohydrolase (Alkaline Optimum) (reversible) (No1), encoded by ALPL.
- H2O + NAD+ + 3,4-dihydroxymandelaldehyde -> pmet_r0752 in the mitochondria. 3, 4-Dihydroxymandelaldehyde:NAD+ Oxidoreductase Tyrosine Metabolism (arm), encoded by ALDH3B1 or ALDH1A3.
- 6.132e-06 prot_P43353 [extracellular] + pmet_r0752 [mitochondria] -> 2 H+ [mitochondria] + NADH [mitochondria] + 3,4-dihydroxymandelate [mitochondria]. 3, 4-Dihydroxymandelaldehyde:NAD+ Oxidoreductase Tyrosine Metabolism (No1), encoded by ALDH3B1.
- 2 H+ + NADH + 3,4-dihydroxymandelate -> pmet_r0752_REV in the mitochondria. 3, 4-Dihydroxymandelaldehyde:NAD+ Oxidoreductase Tyrosine Metabolism (reversible) (arm), encoded by ALDH3B1 or ALDH1A3.
- 5.2411e-06 prot_P43353 [extracellular] + pmet_r0752_REV [mitochondria] -> H2O [mitochondria] + NAD+ [mitochondria] + 3,4-dihydroxymandelaldehyde [mitochondria]. 3, 4-Dihydroxymandelaldehyde:NAD+ Oxidoreductase Tyrosine Metabolism (reversible) (No1), encoded by ALDH3B1.
- H2O + NADP+ + 3,4-dihydroxymandelaldehyde -> pmet_r0753 in the mitochondria. 3, 4-Dihydroxymandelaldehyde:NADP+ Oxidoreductase Tyrosine Metabolism (arm), encoded by ALDH3B1 or ALDH1A3.
- 7.1592e-06 prot_P43353 [extracellular] + pmet_r0753 [mitochondria] -> 2 H+ [mitochondria] + NADPH [mitochondria] + 3,4-dihydroxymandelate [mitochondria]. 3, 4-Dihydroxymandelaldehyde:NADP+ Oxidoreductase Tyrosine Metabolism (No1), encoded by ALDH3B1.
- 7.1592e-06 prot_P47895 [extracellular] + pmet_r0753 [mitochondria] -> 2 H+ [mitochondria] + NADPH [mitochondria] + 3,4-dihydroxymandelate [mitochondria]. 3, 4-Dihydroxymandelaldehyde:NADP+ Oxidoreductase Tyrosine Metabolism (No2), encoded by ALDH1A3.
- 5.2411e-06 prot_P47895 [extracellular] + pmet_r0752_REV [mitochondria] -> H2O [mitochondria] + NAD+ [mitochondria] + 3,4-dihydroxymandelaldehyde [mitochondria]. 3, 4-Dihydroxymandelaldehyde:NAD+ Oxidoreductase Tyrosine Metabolism (reversible) (No2), encoded by ALDH1A3.
- 6.132e-06 prot_P47895 [extracellular] + pmet_r0752 [mitochondria] -> 2 H+ [mitochondria] + NADH [mitochondria] + 3,4-dihydroxymandelate [mitochondria]. 3, 4-Dihydroxymandelaldehyde:NAD+ Oxidoreductase Tyrosine Metabolism (No2), encoded by ALDH1A3.
- H2O + NAD+ + 3-methoxy-4-hydroxyphenylacetaldehyde -> pmet_r0754 in the mitochondria. 3-Methoxy-4-Hydroxyphenylacetaldehyde:NAD+ Oxidoreductase Tyrosine Metabolism (arm), encoded by ALDH3B1 or ALDH1A3.
- 6.132e-06 prot_P43353 [extracellular] + pmet_r0754 [mitochondria] -> 2 H+ [mitochondria] + NADH [mitochondria] + homovanillate [mitochondria]. 3-Methoxy-4-Hydroxyphenylacetaldehyde:NAD+ Oxidoreductase Tyrosine Metabolism (No1), encoded by ALDH3B1.
- 2 H+ + NADH + homovanillate -> pmet_r0754_REV in the mitochondria. 3-Methoxy-4-Hydroxyphenylacetaldehyde:NAD+ Oxidoreductase Tyrosine Metabolism (reversible) (arm), encoded by ALDH3B1 or ALDH1A3.
- 5.2411e-06 prot_P43353 [extracellular] + pmet_r0754_REV [mitochondria] -> H2O [mitochondria] + NAD+ [mitochondria] + 3-methoxy-4-hydroxyphenylacetaldehyde [mitochondria]. 3-Methoxy-4-Hydroxyphenylacetaldehyde:NAD+ Oxidoreductase Tyrosine Metabolism (reversible) (No1), encoded by ALDH3B1.
- H2O + NADP+ + 3-methoxy-4-hydroxyphenylacetaldehyde -> pmet_r0755 in the mitochondria. 3-Methoxy-4-Hydroxyphenylacetaldehyde:NADP+ Oxidoreductase Tyrosine Metabolism (arm), encoded by ALDH3B1 or ALDH1A3.
- 7.1592e-06 prot_P43353 [extracellular] + pmet_r0755 [mitochondria] -> 2 H+ [mitochondria] + NADPH [mitochondria] + homovanillate [mitochondria]. 3-Methoxy-4-Hydroxyphenylacetaldehyde:NADP+ Oxidoreductase Tyrosine Metabolism (No1), encoded by ALDH3B1.
- 7.1592e-06 prot_P47895 [extracellular] + pmet_r0755 [mitochondria] -> 2 H+ [mitochondria] + NADPH [mitochondria] + homovanillate [mitochondria]. 3-Methoxy-4-Hydroxyphenylacetaldehyde:NADP+ Oxidoreductase Tyrosine Metabolism (No2), encoded by ALDH1A3.
- 5.2411e-06 prot_P47895 [extracellular] + pmet_r0754_REV [mitochondria] -> H2O [mitochondria] + NAD+ [mitochondria] + 3-methoxy-4-hydroxyphenylacetaldehyde [mitochondria]. 3-Methoxy-4-Hydroxyphenylacetaldehyde:NAD+ Oxidoreductase Tyrosine Metabolism (reversible) (No2), encoded by ALDH1A3.
- 6.132e-06 prot_P47895 [extracellular] + pmet_r0754 [mitochondria] -> 2 H+ [mitochondria] + NADH [mitochondria] + homovanillate [mitochondria]. 3-Methoxy-4-Hydroxyphenylacetaldehyde:NAD+ Oxidoreductase Tyrosine Metabolism (No2), encoded by ALDH1A3.
- H2O + NAD+ + 3-methoxy-4-hydroxyphenylglycolaldehyde -> pmet_r0756 in the mitochondria. 3-Methoxy-4-Hydroxyphenylglycolaldehyde:NAD+ Oxidoreductase Tyrosine Metabolism (arm), encoded by ALDH3B1 or ALDH1A3.
- 6.132e-06 prot_P43353 [extracellular] + pmet_r0756 [mitochondria] -> 2 H+ [mitochondria] + NADH [mitochondria] + vanillylmandelate [mitochondria]. 3-Methoxy-4-Hydroxyphenylglycolaldehyde:NAD+ Oxidoreductase Tyrosine Metabolism (No1), encoded by ALDH3B1.
- 2 H+ + NADH + vanillylmandelate -> pmet_r0756_REV in the mitochondria. 3-Methoxy-4-Hydroxyphenylglycolaldehyde:NAD+ Oxidoreductase Tyrosine Metabolism (reversible) (arm), encoded by ALDH3B1 or ALDH1A3.
- 5.2411e-06 prot_P43353 [extracellular] + pmet_r0756_REV [mitochondria] -> H2O [mitochondria] + NAD+ [mitochondria] + 3-methoxy-4-hydroxyphenylglycolaldehyde [mitochondria]. 3-Methoxy-4-Hydroxyphenylglycolaldehyde:NAD+ Oxidoreductase Tyrosine Metabolism (reversible) (No1), encoded by ALDH3B1.
- H2O + NADP+ + 3-methoxy-4-hydroxyphenylglycolaldehyde -> pmet_r0757 in the mitochondria. 3-Methoxy-4-Hydroxyphenylglycolaldehyde:NADP+ Oxidoreductase Tyrosine Metabolism (arm), encoded by ALDH3B1 or ALDH1A3.
- 7.1592e-06 prot_P43353 [extracellular] + pmet_r0757 [mitochondria] -> 2 H+ [mitochondria] + NADPH [mitochondria] + vanillylmandelate [mitochondria]. 3-Methoxy-4-Hydroxyphenylglycolaldehyde:NADP+ Oxidoreductase Tyrosine Metabolism (No1), encoded by ALDH3B1.
- 7.1592e-06 prot_P47895 [extracellular] + pmet_r0757 [mitochondria] -> 2 H+ [mitochondria] + NADPH [mitochondria] + vanillylmandelate [mitochondria]. 3-Methoxy-4-Hydroxyphenylglycolaldehyde:NADP+ Oxidoreductase Tyrosine Metabolism (No2), encoded by ALDH1A3.
- 5.2411e-06 prot_P47895 [extracellular] + pmet_r0756_REV [mitochondria] -> H2O [mitochondria] + NAD+ [mitochondria] + 3-methoxy-4-hydroxyphenylglycolaldehyde [mitochondria]. 3-Methoxy-4-Hydroxyphenylglycolaldehyde:NAD+ Oxidoreductase Tyrosine Metabolism (reversible) (No2), encoded by ALDH1A3.
- 6.132e-06 prot_P47895 [extracellular] + pmet_r0756 [mitochondria] -> 2 H+ [mitochondria] + NADH [mitochondria] + vanillylmandelate [mitochondria]. 3-Methoxy-4-Hydroxyphenylglycolaldehyde:NAD+ Oxidoreductase Tyrosine Metabolism (No2), encoded by ALDH1A3.
- 4 H+ + uroporphyrinogen I + 0.00087627 prot_P06132 -> 4 CO2 + coproporphyrinogen I in the extracellular. Uroporphyrinogen I Carboxy-Lyase (No1), encoded by UROD.
- 4 CO2 + coproporphyrinogen I + 0.00087627 prot_P06132 -> 4 H+ + uroporphyrinogen I in the extracellular. Uroporphyrinogen I Carboxy-Lyase (reversible) (No1), encoded by UROD.
- 3 H+ [endoplasmic reticulum] + NADP+ [endoplasmic reticulum] + 3-keto-4-methylzymosterol [endoplasmic reticulum] + 4.7893e-05 prot_P56937 [extracellular] -> NADPH [endoplasmic reticulum] + 4alpha-methylzymosterol [endoplasmic reticulum]. Hydroxysteroid (17-Beta) Dehydrogenase 7 (No1), encoded by HSD17B7.
- NADPH [endoplasmic reticulum] + 4alpha-methylzymosterol [endoplasmic reticulum] + 0.00038052 prot_P56937 [extracellular] -> 3 H+ [endoplasmic reticulum] + NADP+ [endoplasmic reticulum] + 3-keto-4-methylzymosterol [endoplasmic reticulum]. Hydroxysteroid (17-Beta) Dehydrogenase 7 (reversible) (No1), encoded by HSD17B7.
- dADP + H2O + oxidized thioredoxin -> pmet_r1431 in the mitochondria. 2-Deoxyuridine 5-Diphosphate:Oxidized-Thioredoxin 2-Oxidoreductase (arm), encoded by (RRM2B and TXN2 and RRM1 and RRM2) or (RRM2B and TXN and RRM1 and RRM2).
- 0.00095785 prot_P23921 [extracellular] + 0.00095785 prot_P31350 [extracellular] + 0.00095785 prot_Q7LG56 [extracellular] + 0.00095785 prot_Q99757 [extracellular] + pmet_r1431 [mitochondria] -> ADP [mitochondria] + thioredoxin [mitochondria]. 2-Deoxyuridine 5-Diphosphate:Oxidized-Thioredoxin 2-Oxidoreductase (No1), encoded by RRM2B and TXN2 and RRM1 and RRM2.
- NADP+ + thioredoxin -> pmet_r1433 in the mitochondria. NADPH:Oxidized-Thioredoxin Oxidoreductase (arm), encoded by TXNRD2 or TXNRD1.
- 5.9647e-06 prot_Q9NNW7 [extracellular] + pmet_r1433 [mitochondria] -> H+ [mitochondria] + NADPH [mitochondria] + oxidized thioredoxin [mitochondria]. NADPH:Oxidized-Thioredoxin Oxidoreductase (No1), encoded by TXNRD2.
- dGDP + H2O + oxidized thioredoxin -> pmet_r1432 in the mitochondria. 2-Deoxyuridine 5-Diphosphate:Oxidized-Thioredoxin 2-Oxidoreductase (arm), encoded by (RRM2B and TXN2 and RRM1 and RRM2) or (RRM2B and TXN and RRM1 and RRM2).
- 0.00095785 prot_P23921 [extracellular] + 0.00095785 prot_P31350 [extracellular] + 0.00095785 prot_Q7LG56 [extracellular] + 0.00095785 prot_Q99757 [extracellular] + pmet_r1432 [mitochondria] -> GDP [mitochondria] + thioredoxin [mitochondria]. 2-Deoxyuridine 5-Diphosphate:Oxidized-Thioredoxin 2-Oxidoreductase (No1), encoded by RRM2B and TXN2 and RRM1 and RRM2.
- 0.00095785 prot_P23921 [extracellular] + 0.00095785 prot_P31350 [extracellular] + 0.00095785 prot_Q7LG56 [extracellular] + 0.00095785 prot_P10599 [extracellular] + pmet_r1432 [mitochondria] -> GDP [mitochondria] + thioredoxin [mitochondria]. 2-Deoxyuridine 5-Diphosphate:Oxidized-Thioredoxin 2-Oxidoreductase (No2), encoded by RRM2B and TXN and RRM1 and RRM2.
- 5.9647e-06 prot_Q16881 [extracellular] + pmet_r1433 [mitochondria] -> H+ [mitochondria] + NADPH [mitochondria] + oxidized thioredoxin [mitochondria]. NADPH:Oxidized-Thioredoxin Oxidoreductase (No2), encoded by TXNRD1.
- 0.00095785 prot_P23921 [extracellular] + 0.00095785 prot_P31350 [extracellular] + 0.00095785 prot_Q7LG56 [extracellular] + 0.00095785 prot_P10599 [extracellular] + pmet_r1431 [mitochondria] -> ADP [mitochondria] + thioredoxin [mitochondria]. 2-Deoxyuridine 5-Diphosphate:Oxidized-Thioredoxin 2-Oxidoreductase (No2), encoded by RRM2B and TXN and RRM1 and RRM2.
- H2O + 2,3-cyclic-UMP + 8.3333e-08 prot_P09543 -> H+ + 3-UMP in the extracellular. 2',3'-Cyclic-Nucleotide 3'-Phosphodiesterase (No1), encoded by CNP.
- H+ + 3-UMP + 8.3333e-08 prot_P09543 -> H2O + 2,3-cyclic-UMP in the extracellular. 2',3'-Cyclic-Nucleotide 3'-Phosphodiesterase (reversible) (No1), encoded by CNP.
- H2O + kinetensin + 3.0762e-06 prot_P48052 -> leucine + kinetensin 1-8 in the extracellular. Carboxypeptidase A (No1), encoded by CPA2.
- leucine + kinetensin 1-8 + 3.0762e-06 prot_P48052 -> H2O + kinetensin in the extracellular. Carboxypeptidase A (reversible) (No1), encoded by CPA2.
- leucine + neuromedin N(1-4) + 3.0762e-06 prot_P48052 -> H2O + neuromedin N in the extracellular. Carboxypeptidase A (reversible) (No1), encoded by CPA2.
- H2O + neuromedin N + 3.0762e-06 prot_P48052 -> leucine + neuromedin N(1-4) in the extracellular. Carboxypeptidase A (No1), encoded by CPA2.

Genes: CA12, CA14, NAE1, CA5B, CA8, CA13, CAT, ABTB2, PRDX6, ADHFE1, PTGR3, ADH5, LHPP, PPA2, PRUNE1, PPA1, TXNRD1, SCD, SCD5, ALPL, ALDH3B1, ALDH1A3, UROD, HSD17B7, SOAT1, GPAT3, GPAT4, GLB1, RRM2B, TXN2, RRM1, RRM2, TXN, TXNRD2, ACOX3, ACOX1, CNP, CPA2